One subsystem of SRR9205539.asm1 (Gibbons-Lab/2021_microbiome_course_data), a genome-scale metabolic model of an organism or community that the file does not name: 3 reactions and 6 genes.
The model file names no subsystems; reactions are grouped by the subsystem or pathway that their identifiers have in BiGG, VMH, KEGG or MetaCyc, so a group may be only a fragment of its pathway.

1. Potassium transport out via proton antiport
   H+ [extracellular space] + Potassium [cytosol] -> H+ [cytosol] + Potassium [extracellular space]
   Genes: k141_39_383

2. Nitrite transport, extracellular
   Nitrite [cytosol] <-> Nitrite [extracellular space]
   Genes: k141_35_64

3. Cation Diffusion Facilitator (Cdf) Tcdb:2.A.4.2.3
   Zinc [extracellular space] -> Zinc [cytosol]
   Genes: k141_22_166 or k141_43_157 or k141_63_20 or k141_9_86

Genes: k141_39_383, k141_35_64, k141_22_166, k141_43_157, k141_63_20, k141_9_86

Subsystem: Channel-type facilitator